Two-component system - Chlamydia pecorum P787
KEGG pathway cpec02020
Organism: Chlamydia pecorum P787 (Prokaryotes > Bacteria > Chlamydiota > Chlamydia)
Projected from a reference pathway through KEGG orthologs, so not all of it need apply to this organism.
Class: Environmental Information Processing > Signal transduction

Two-component signal transduction systems enable bacteria to sense, respond, and adapt to changes in their environment or in their intracellular state. Each two-component system consists of a sensor protein-histidine kinase (HK) and a response regulator (RR). In the prototypical two-component pathway, the sensor HK phosphorylates its own conserved His residue in response to a signal(s) in the environment. Subsequently, the phosphoryl group of HK is transferred onto a specific Asp residue on the RR. The activated RR can then effect changes in cellular physiology, often by regulating gene expression. Two-component pathways thus often enable cells to sense and respond to stimuli by inducing changes in transcription.

[Interactions and regulation (reference wiring, genes placed by orthology)]
D-Glucose 6-phosphate is linked to uhpC (relation type not given).
Acetoacetate is linked to CPE3_0162 [atoS] (relation type not given).
CPE3_0162 [atoS] activates CPE3_0160 [atoC] by phosphorylation.

[Genes]
CPE3_0755: serine protease [K04771; EC 3.4.21.107]
CPE3_0414: RNA polymerase sigma factor [K02405]
dnaA (CPE3_0359): chromosomal replication initiation protein [K02313]
dnaA_1 (CPE3_0458): chromosomal replication initiation protein [K02313]
uhpC (CPE3_0079): sugar phosphate sensor protein UhpC [K07783]
CPE3_0162: putative 2-component regulatory system-sensor histidine kinase [K07710; EC 2.7.13.3]
CPE3_0160: sigma-54 dependent DNA-binding response regulator [K07714]
rpoN (CPE3_0948): RNA polymerase factor sigma-54 [K03092]
cydA (CPE3_0636): cytochrome D ubiquinol oxidase, subunit I [K00425; EC 7.1.1.7]
cydB (CPE3_0635): cytochrome d ubiquinol oxidase, subunit II [K00426; EC 7.1.1.7]
